glucose degradation (oxidative) in Phycisphaera mikurensis
Subsystem of Phycisphaera-mikurensis (paromita98/RECONSTRUCTION-OF-GENOME-SCALE-METABOLIC-MODEL), a genome-scale metabolic model of Phycisphaera mikurensis. It holds 5 reactions.

1. D-Glucono-1,5-lactone lactonohydrolase, EC 3.1.1.17
   H2O + Gluconolactone => H+ + GLCN  (cytosol)

2. L-Arabinono-1,5-lactone lactonohydrolase, EC 3.1.1.17
   H2O + L-Arabinono-1,5-lactone => H+ + L-Arabinonate  (cytosol)

3. L-Gulono-1,4-lactone lactonohydrolase, EC 3.1.1.17
   H2O + L-Gulonolactone <=> H+ + Gulonate  (cytosol)

4. epsilon-Caprolactone lactonohydrolase, EC 3.1.1.17
   H2O + 2-Oxepanone => H+ + 6-Hydroxyhexanoate  (cytosol)

5. L-Dehydroascorbate lactonohydrolase, EC 3.1.1.17
   H2O + Dehydroascorbate => 2,3-Dioxo-L-gulonate  (cytosol)